Vitamin B6 metabolism in Gardnerella vaginalis
Subsystem of 2702.269 (emmamglass/bacterialvaginosis_interactions), a genome-scale metabolic model of Gardnerella vaginalis. It holds 3 reactions and 2 genes.
The model file names no subsystems; reactions are grouped by the subsystem or pathway that their identifiers have in BiGG, VMH, KEGG or MetaCyc, so a group may be only a fragment of its pathway.
Gene identifiers with a prefix, such as gvg:HMPREF0421_20336, appear to be sequence matches in KEGG and can belong to other species.

- Pyridoxol + NADP <-> Pyridoxal + NADPH + H+ in the cytosol. PYRIDOXINE-4-DEHYDROGENASE-RXN (EC 1.1.1.65), encoded by gvg:HMPREF0421_20336.
- ATP + Pyridoxal <-> Pyridoxal phosphate + ADP + H+ in the cytosol. ATP:pyridoxal 5'-phosphotransferase (EC 2.7.1.35), no gene assigned.
- 4-(Phosphonooxy)-threonine + H2O -> 4-Hydroxy-L-threonine + Phosphate in the cytosol. O-Phospho-4-hydroxy-L-threonine phospho-lyase (adding water) (EC 4.2.3.1), encoded by gvg:HMPREF0421_20865.